A KEGG organism pathway
Organism: Novosphingobium aeonii I1 (Prokaryotes > Bacteria > Alphaproteobacteria > Sphingomonadales)
Derived from the reference map by orthology, which does not show that the pathway is active here.
Only part of this genome's gene assignments is listed here.

Reactions
N-Acetyl-L-glutamate => N-Acetyl-L-glutamate 5-phosphate. ATP + N-Acetyl-L-glutamate <=> ADP + N-Acetyl-L-glutamate 5-phosphate (R02649, EC 2.7.2.8). Catalysed by acetylglutamate kinase: argB (ACLIMP_00920).
2-Oxoglutarate => Succinyl-CoA. 2-Oxoglutarate + CoA + NAD+ <=> Succinyl-CoA + CO2 + NADH + H+ (R08549, EC 1.2.1.105). Catalysed by dihydrolipoyl dehydrogenase: lpdA (ACLIMP_11135), lpdA (ACLIMP_14590).
2-Oxoadipate => Glutaryl-CoA. 2-Oxoadipate + CoA + NAD+ <=> Glutaryl-CoA + CO2 + NADH + H+ (R01933, EC 1.2.1.-). Catalysed by dihydrolipoyl dehydrogenase: lpdA.
Pyruvate => Acetyl-CoA. Pyruvate + CoA + NAD+ <=> Acetyl-CoA + CO2 + NADH + H+ (R00209, EC 1.2.1.104). Catalysed by dihydrolipoyl dehydrogenase: lpdA.
3-Methyl-2-oxobutanoic acid => 2-Methylpropanoyl-CoA. 3-Methyl-2-oxobutanoic acid + CoA + NAD+ <=> 2-Methylpropanoyl-CoA + CO2 + NADH + H+ (R01210, EC 1.2.1.25). Catalysed by dihydrolipoyl dehydrogenase: lpdA.
(S)-3-Methyl-2-oxopentanoic acid => (S)-2-Methylbutanoyl-CoA. (S)-3-Methyl-2-oxopentanoic acid + CoA + NAD+ <=> (S)-2-Methylbutanoyl-CoA + CO2 + NADH + H+ (R03171, EC 1.2.1.25). Catalysed by dihydrolipoyl dehydrogenase: lpdA.
4-Methyl-2-oxopentanoate => 3-Methylbutanoyl-CoA. 4-Methyl-2-oxopentanoate + CoA + NAD+ <=> 3-Methylbutanoyl-CoA + CO2 + NADH + H+ (R01651, EC 1.2.1.25). Catalysed by dihydrolipoyl dehydrogenase: lpdA.

The pathway described above: 2-Oxocarboxylic acid metabolism - Novosphingobium aeonii I1
KEGG pathway naeo01210
Class: Pathway map
